Tyrosine metabolism in Caulobacter crescentus CB15
Subsystem of EMBL GEMs Caulobacter crescentus CB15, a genome-scale metabolic model of Caulobacter crescentus CB15. It holds 5 reactions and 4 genes.
The model file names no subsystems; reactions are grouped by the subsystem or pathway that their identifiers have in BiGG, VMH, KEGG or MetaCyc, so a group may be only a fragment of its pathway.

- 3-(4-Hydroxyphenyl)pyruvate + O2 -> CO2 + Homogentisate in the cytosol. 4 Hydroxyphenylpyruvateoxygen oxidoreductase (EC 1.13.11.27), encoded by NP_421336.1.
- O2 + Homogentisate -> H+ + 4 Maleylacetoacetate in the cytosol. Homogentisateoxygen 1 2 oxidoreductase  decyclizing (EC 1.13.11.5), encoded by NP_421335.1.
- 4 Maleylacetoacetate -> 4 Fumarylacetoacetate in the cytosol. Maleylacetoacetate isomerase (EC 5.2.1.2), encoded by NP_422362.1.
- H2O + 4 Fumarylacetoacetate -> Acetoacetate + Fumarate + H+ in the cytosol. Fumarylacetoacetase (EC 3.7.1.2), no gene assigned.
- 2-Hydroxyhepta-2-4-dienedioate <-> 2-Oxohept-3-ene-1,7-dioate in the cytosol. 2-hydroxyhepta-2,4-diene-1,7-dioate isomerase, encoded by NP_422361.1.

Genes: NP_421336.1, NP_421335.1, NP_422361.1, NP_422362.1